Path2Models BMID000000140837: Inositol phosphate metabolism
Organism: Brucella abortus (strain S19)
13 reactions and 19 genes.
The model assigns no subsystems; reactions are grouped by the KEGG pathway of their KEGG reaction, so a group may be only a fragment of its pathway. Arrows are two-way because the pipeline did not curate directions.

- glycerone phosphate ⇌ D-glyceraldehyde 3-phosphate in the intracellular. D-glyceraldehyde-3-phosphate aldose-ketose-isomerase (EC 5.3.1.1), encoded by BAbS19_I10780 or BAbS19_II03450 or MetaCyc_GHI6_2394_MONOMER or MetaCyc_GHI6_1071_MONOMER.
- H2O + 1D-myo-inositol 4-phosphate(2-) ⇌ myo-inositol + phosphate in the intracellular. 1D-myo-Inositol 4-phosphate phosphohydrolase (EC 3.1.3.25), encoded by BAbS19_I16100 or BAbS19_II01960 or BAbS19_II04920.
- H2O + 1D-myo-inositol 3-phosphate(2-) ⇌ myo-inositol + phosphate in the intracellular. 1D-myo-Inositol 3-phosphate phosphohydrolase (EC 3.1.3.25), encoded by BAbS19_I16100 or BAbS19_II01960 or BAbS19_II04920 or MetaCyc_GHI6_2248_MONOMER.
- H(+) + NADH(2-) + 2,4,6/3,5-pentahydroxycyclohexanone ⇌ myo-inositol + NAD(+) in the intracellular. myo-Inositol:NAD+ 2-oxidoreductase (EC 1.1.1.18), encoded by BAbS19_II04980.
- H2O + 1D-myo-inositol 1-phosphate(2-) ⇌ myo-inositol + phosphate in the intracellular. 1D-myo-Inositol 1-phosphate phosphohydrolase (EC 3.1.3.25), encoded by BAbS19_I16100 or BAbS19_II01960 or BAbS19_II04920 or MetaCyc_GHI6_2099_MONOMER or MetaCyc_GHI6_2248_MONOMER or MetaCyc_GHI6_2536_MONOMER or MetaCyc_GHI6_787_MONOMER or MetaCyc_GHI6_1609_MONOMER.
- CoA + 3-oxopropanoate + NAD(+) ⇌ NADH(2-) + CO(2) + acetyl-CoA(4-) in the intracellular. 3-Oxopropanoate:NAD+ oxidoreductase (decarboxylating, CoA-acetylating) (EC 1.2.1.-, 1.2.1.18, 1.2.1.27), encoded by BAbS19_I17200 or MetaCyc_GHI6_1719_MONOMER.
- CO(2) + acetyl-CoA(4-) + NADPH ⇌ CoA + 3-oxopropanoate + NADP(+) in the intracellular. 3-Oxopropanoate:NADP+ oxidoreductase (decarboxylating, CoA-acetylating) (EC 1.2.1.-, 1.2.1.18), encoded by BAbS19_I17200.
- H(+) + NADH(2-) + 2D-2,3,5/4,6-pentahydroxycyclohexanone ⇌ 1D-chiro-inositol + NAD(+) in the intracellular. D-chiro-inositol:NAD+ oxidoreductase (EC 1.1.1.18, 1.1.1.n6), encoded by BAbS19_II04980.
- H(+) + 3D-3,5/4-trihydroxycyclohexane-1,2-dione + H2O ⇌ 2,4,6/3,5-pentahydroxycyclohexanone in the intracellular. 2,4,6/3,5-Pentahydroxycyclohexanone hydro-lyase (EC 4.2.1.44), encoded by BAbS19_II04940.
- H(+) + 3D-3,5/4-trihydroxycyclohexane-1,2-dione + H2O ⇌ H(+) + 5-deoxy-D-glucuronate in the intracellular. 3D-(3,5/4)-Trihydroxycyclohexane-1,2-dione acylhydrolase (decyclizing) (EC 3.7.1.-, 3.7.1.n2), encoded by BAbS19_II04950.
- 5-dehydro-2-deoxy-D-gluconate ⇌ 5-deoxy-D-glucuronate in the intracellular. 5-Deoxy-glucuranate isomerase (EC 5.3.1.-, 5.3.1.n1), encoded by BAbS19_II04930.
- H(+) + 6-phosphonato-5-dehydro-2-deoxy-D-gluconate(3-) + ADP ⇌ 5-dehydro-2-deoxy-D-gluconate + ATP in the intracellular. ATP:5-dehydro-2-deoxy-D-gluconate 6-phosphotransferase (EC 2.7.1.92), encoded by BAbS19_II04960.
- beta-D-glucose 6-phosphate(2-) ⇌ 1D-myo-inositol 3-phosphate(2-) in the intracellular. 1D-myo-inositol-3-phosphate lyase (isomerizing) (EC 5.5.1.4), no gene assigned.